Cardiolipin Biosynthesis CL(i-14:0/a-17:0/i-15:0/a-13:0) (SMP0061591, PW062543)

Organism: Homo sapiens
Category: Disease

Steps
1. NADH + Dihydroxyacetone phosphate + Hydrogen Ion => NAD + Glycerol 3-phosphate; catalyst: Glycerol-3-phosphate dehydrogenase [NAD(+)], cytoplasmic (GPD1)
2. Isotetradecanoyl-CoA + Glycerol 3-phosphate => Coenzyme A + LPA(i-14:0/0:0); catalyst: Glycerol-3-phosphate acyltransferase 1, mitochondrial (GPAM)
3. LPA(i-14:0/0:0) + Anteisoheptadecanoyl-CoA => Coenzyme A + PA(i-14:0/a-17:0); catalyst: 1-acyl-sn-glycerol-3-phosphate acyltransferase epsilon (AGPAT5)
4. PA(i-14:0/a-17:0) + Cytidine triphosphate => CDP-DG(i-14:0/a-17:0) + Pyrophosphate; catalyst: Phosphatidate cytidylyltransferase 2 (CDS2); EC 2.7.7.41
5. CDP-DG(i-14:0/a-17:0) + Glycerol 3-phosphate => Cytidine monophosphate + PGP(i-14:0/a-17:0); catalyst: CDP-diacylglycerol--glycerol-3-phosphate 3-phosphatidyltransferase, mitochondrial (PGS1); EC 2.7.8.5
6. Water + PGP(i-14:0/a-17:0) => PG(i-14:0/a-17:0) + Phosphate; catalyst: Phosphatidylglycerophosphatase and protein-tyrosine phosphatase 1 (PTPMT1)
7. CDP-DG(i-15:0/a-13:0) + PG(i-14:0/a-17:0) => Cytidine monophosphate + CL(i-14:0/a-17:0/i-15:0/a-13:0); catalyst: Cardiolipin synthase (CRLS1)

Linked pathways
Glycolysis via Dihydroxyacetone phosphate

Proteins
Phosphatidate cytidylyltransferase 2 (CDS2, O95674); Cardiolipin synthase (CRLS1, Q9UJA2); CDP-diacylglycerol--glycerol-3-phosphate 3-phosphatidyltransferase, mitochondrial (PGS1, Q32NB8); Glycerol-3-phosphate acyltransferase 1, mitochondrial (GPAM, Q9HCL2); Glycerol-3-phosphate dehydrogenase [NAD(+)], cytoplasmic (GPD1, P21695); Phosphatidylglycerophosphatase and protein-tyrosine phosphatase 1 (PTPMT1, Q8WUK0); 1-acyl-sn-glycerol-3-phosphate acyltransferase epsilon (AGPAT5, Q9NUQ2)

Metabolites
Anteisoheptadecanoyl-CoA; CDP-DG(i-14:0/a-17:0); CDP-DG(i-15:0/a-13:0); CL(i-14:0/a-17:0/i-15:0/a-13:0); Coenzyme A; Cytidine monophosphate; Cytidine triphosphate; Dihydroxyacetone phosphate; Glycerol 3-phosphate; Hydrogen Ion; Isotetradecanoyl-CoA; LPA(i-14:0/0:0); NAD; NADH; PA(i-14:0/a-17:0); PG(i-14:0/a-17:0); PGP(i-14:0/a-17:0); Phosphate; Pyrophosphate; Water

Summary
Cardiolipin (CL) is an important component of the inner mitochondrial membrane where it constitutes about 20% of the total lipid composition. It is essential for the optimal function of numerous enzymes that are involved in mitochondrial energy metabolism. (Wikipedia) Cardiolipin biosynthesis occurs mainly in the mitochondria, but there also exists an alternative synthesis route for CDP-diacylglycerol that takes place in the endoplasmic reticulum. This second route may supplement this pathway. All membrane-localized enzymes are coloured dark green in the image. First, dihydroxyacetone phosphate (or glycerone phosphate) from glycolysis is used by the cytosolic enzyme glycerol-3-phosphate dehydrogenase [NAD(+)] to synthesize sn-glycerol 3-phosphate. Second, the mitochondrial outer membrane enzyme glycerol-3-phosphate acyltransferase esterifies an acyl-group to the sn-1 position of sn-glycerol 3-phosphate to form 1-acyl-sn-glycerol 3-phosphate (lysophosphatidic acid or LPA). Third, the enzyme 1-acyl-sn-glycerol-3-phosphate acyltransferase converts LPA into phosphatidic acid (PA or 1,2-diacyl-sn-glycerol 3-phosphate) by esterifying an acyl-group to the sn-2 position of the glycerol backbone. PA is then transferred to the inner mitochondrial membrane to continue cardiolipin synthesis. Fourth, magnesium-dependent phosphatidate cytidylyltransferase catalyzes the conversion of PA into CDP-diacylglycerol. Fifth, CDP-diacylglycerol--glycerol-3-phosphate 3-phosphatidyltransferase synthesizes phosphatidylglycerophosphate (PGP). Sixth, phosphatidylglycerophosphatase and protein-tyrosine phosphatase dephosphorylates PGP to form phosphatidylglycerol (PG). Last, cardiolipin synthase catalyzes the synthesis of cardiolipin by transferring a phosphatidyl group from a second CDP-diacylglycerol to PG. It requires a divalent metal cation cofactor. Newly synthesized cardiolipins undergo remodeling, a process carried out by the enzyme tafazzin. A mutated tafazzin gene disrupts this post-synthetic remodeling and causes Barth syndrome (BTHS), an X-linked human disease (PMID: 16973164). BTHS patients seem to lack acyl specificity and consequently, many potential cardiolipin species can exist (PMID: 16226238).

References
PMID 16678169, PMID 21173190, PMID 22409430, PMID 18238778, PMID 16460752, PMID 24549054, PMID 7772607, PMID 14702039, PMID 17974005